Coenzymes and prosthetic groups in Limosilactobacillus reuteri
Subsystem of Lreu_ca (Lactobacillus_reuteri_MM41A_GEM), a genome-scale metabolic model of Limosilactobacillus reuteri. It holds 3 reactions and 2 genes.
The model file names no subsystems; reactions are grouped by the subsystem or pathway that their identifiers have in BiGG, VMH, KEGG or MetaCyc, so a group may be only a fragment of its pathway.

- 2 S-Adenosyl-L-methionine + Uroporphyrinogen III => 2 S-Adenosyl-L-homocysteine + 2 H+ + Dihydrosirohydrochlorin in the cytosol. Uroporphyrinogen methyltransferase (EC 2.1.1.107), encoded by G_MBLCLPDI_01868.
- NAD+ + Dihydrosirohydrochlorin => H+ + NADH + Sirohydrochlorin in the cytosol. Sirohydrochlorin dehydrogenase  NAD (EC 1.3.1.76), encoded by G_MBLCLPDI_01860.
- Fe2+ + Sirohydrochlorin => 2 H+ + Siroheme in the cytosol. Sirohydrochlorin ferrochetalase (EC 4.99.1.4), no gene assigned.

Genes: G_MBLCLPDI_01860, G_MBLCLPDI_01868